violaxanthin, antheraxanthin and zeaxanthin interconversion in an organism or community that the file does not name
Subsystem of Core_model_1_0_0_alpha (Subasree514/Flux_Simulations), a genome-scale metabolic model of an organism or community that the file does not name. It holds 4 reactions.

1. RXN-7978:NIL, EC 1.14.13.90
   zeaxanthin + 2 H+ + 2 Reduced_ferredoxins + OXYGEN-MOLECULE → H2O + 2 Oxidized_ferredoxins + antheraxanthin  (plastid)

2. RXN-7979:NIL, EC 1.14.13.90
   2 H+ + OXYGEN-MOLECULE + antheraxanthin + 2 Reduced_ferredoxins → H2O + violaxanthin + 2 Oxidized_ferredoxins  (plastid)

3. RXN-7984:NIL, EC 1.10.99.3
   L-Ascorbate + violaxanthin → L-DEHYDRO-ASCORBATE + H2O + antheraxanthin  (plastid)

4. RXN-7985:NIL, EC 1.10.99.3
   L-Ascorbate + antheraxanthin → L-DEHYDRO-ASCORBATE + zeaxanthin + H2O  (plastid)